Cardiolipin Biosynthesis CL(10:0/19:0/a-21:0/i-24:0) (SMP0178926)

Organism: Homo sapiens
Category: Metabolite Pathway / Metabolic

Summary
Cardiolipin (CL) is an important component of the inner mitochondrial membrane where it constitutes about 20% of the total lipid composition. It is essential for the optimal function of numerous enzymes that are involved in mitochondrial energy metabolism (Wikipedia). Cardiolipin biosynthesis occurs mainly in the mitochondria, but there also exists an alternative synthesis route for CDP-diacylglycerol that takes place in the endoplasmic reticulum. This second route may supplement this pathway. All membrane-localized enzymes are coloured dark green in the image. First, dihydroxyacetone phosphate (or glycerone phosphate) from glycolysis is used by the cytosolic enzyme glycerol-3-phosphate dehydrogenase [NAD(+)] to synthesize sn-glycerol 3-phosphate. Second, the mitochondrial outer membrane enzyme glycerol-3-phosphate acyltransferase esterifies an acyl-group to the sn-1 position of sn-glycerol 3-phosphate to form 1-acyl-sn-glycerol 3-phosphate (lysophosphatidic acid or LPA). Third, the enzyme 1-acyl-sn-glycerol-3-phosphate acyltransferase converts LPA into phosphatidic acid (PA or 1,2-diacyl-sn-glycerol 3-phosphate) by esterifying an acyl-group to the sn-2 position of the glycerol backbone. PA is then transferred to the inner mitochondrial membrane to continue cardiolipin synthesis. Fourth, magnesium-dependent phosphatidate cytidylyltransferase catalyzes the conversion of PA into CDP-diacylglycerol. Fifth, CDP-diacylglycerol--glycerol-3-phosphate 3-phosphatidyltransferase synthesizes phosphatidylglycerophosphate (PGP). Sixth, phosphatidylglycerophosphatase and protein-tyrosine phosphatase dephosphorylates PGP to form phosphatidylglycerol (PG). Last, cardiolipin synthase catalyzes the synthesis of cardiolipin by transferring a phosphatidyl group from a second CDP-diacylglycerol to PG. It requires a divalent metal cation cofactor.

Reactions among these elements
1. Dihydroxyacetone phosphate + NADH => Glycerol 3-phosphate + NAD; catalysed by Glycerol-3-phosphate dehydrogenase [NAD(+)], cytoplasmic (GPD1)
2. Decanoyl-CoA + Glycerol 3-phosphate => Coenzyme A + LysoPA(10:0/0:0); catalysed by Glycerol-3-phosphate acyltransferase (GPAM), glycerol-3-phosphate acyltransferase
3. LysoPA(10:0/0:0) + Nonadecanoyl-CoA => Coenzyme A + PA(10:0/19:0); catalysed by 1-Acyl-sn-glycerol-3-phosphate acyltransferase epsilon

Proteins
Glycerol-3-phosphate dehydrogenase [NAD(+)], cytoplasmic (GPD1, P21695); 1-Acyl-sn-glycerol-3-phosphate acyltransferase epsilon (AGPAT5, Q9NUQ2); Phosphatidate cytidylyltransferase 2 (CDS2, O95674); CDP-diacylglycerol--glycerol-3-phosphate 3-phosphatidyltransferase, mitochondrial (PGS1, Q32NB8); Phosphatidylglycerophosphatase and protein-tyrosine phosphatase 1 (PTPMT1, Q8WUK0); Cardiolipin synthase (CRLS1, Q9UJA2); Glycerol-3-phosphate acyltransferase

Genes in the diagram
GPAM

Metabolites
CDP-DG(a-21:0/i-24:0); Coenzyme A; Cytidine monophosphate; Cytidine triphosphate; Decanoyl-CoA; Dihydroxyacetone phosphate; Glycerol 3-phosphate; Hydrogen Ion; LysoPA(10:0/0:0); NAD; NADH; Nonadecanoyl-CoA; PA(10:0/19:0); PG(16:0/16:0); Phosphate; Pyrophosphate; Water

References
PMID 16678169, PMID 21173190, PMID 22409430, PMID 18238778, PMID 16460752, PMID 24549054, PMID 7772607, PMID 14702039, PMID 17974005